KBase model GCF_001027545.1: Inorganic Ion Transport and Metabolism
Organism: Endomicrobium proavitum
6 reactions and 12 genes.
The model file names no subsystems; reactions are grouped by the subsystem or pathway that their identifiers have in BiGG, VMH, KEGG or MetaCyc, so a group may be only a fragment of its pathway.

reaction | equation | compartment | EC | gene rule | PMID
Cadmium-translocating P-type ATPase | H2O [cytosol] + ATP [cytosol] + Cd2+ [cytosol] => ADP [cytosol] + Phosphate [cytosol] + H+ [cytosol] + Cd2+ [extracellular space] | several | 3.6.3.3, 3.6.3.46, 3.A.3.-.- | Epro_RS00725 and Epro_RS05080 | -
iron (II) transport via ABC system | H2O [cytosol] + ATP [cytosol] + Fe2+ [extracellular space] => ADP [cytosol] + Phosphate [cytosol] + H+ [cytosol] + Fe2+ [cytosol] | several | - | Epro_RS05025 | -
phosphate-transporting ATPase | H2O [cytosol] + ATP [cytosol] + Phosphate [extracellular space] <=> ADP [cytosol] + 2 Phosphate [cytosol] + H+ [cytosol] | several | 3.6.3.27, 3.A.1.7.-, 7.3.2.1 | Epro_RS03325 and Epro_RS05345 and Epro_RS03315 and Epro_RS05355 and Epro_RS05340 and Epro_RS05350 and Epro_RS03335 and Epro_RS03320 and Epro_RS03330 | -
ATP phosphohydrolase (ferric-ion-transporting) | H2O [cytosol] + ATP [cytosol] + fe3 [extracellular space] => ADP [cytosol] + Phosphate [cytosol] + H+ [cytosol] + fe3 [cytosol] | several | 3.6.3.30, 7.2.2.e | - | -
Mercury (Hg+2) ABC transporter | H2O [cytosol] + ATP [cytosol] + Hg2+ [cytosol] => ADP [cytosol] + Phosphate [cytosol] + H+ [cytosol] + Hg2+ [extracellular space] | several | - | Epro_RS00725 and Epro_RS05080 | -
Hydrogen sulfide oxidation | Sulfate + H+ => 2 O2 + H2S | cytosol | - | - | -